One subsystem of bc1002 (lanl/metconsin), a genome-scale metabolic model of an organism or community that the file does not name: 9 reactions and 1 gene.
The model file names no subsystems; reactions are grouped by the subsystem or pathway that their identifiers have in BiGG, VMH, KEGG or MetaCyc, so a group may be only a fragment of its pathway.

reaction | equation | compartment | EC | gene rule | PMID
glycerol-3-phosphate acyltransferase (C12:0) | Glycerol-3-phosphate + Dodecanoyl-ACP → ACP + 1-dodecanoyl-sn-glycerol 3-phosphate | cytosol | 2.3.1.15 | MAKIAIDN_00011 | -
glycerol-3-phosphate acyltransferase (C14:1) | 2 H+ + Glycerol-3-phosphate + Tetradecenoyl-ACP → ACP + 1-tetradec-7-enoyl-sn-glycerol 3-phosphate | cytosol | 2.3.1.15 | MAKIAIDN_00011 | -
glycerol-3-phosphate acyltransferase (C16:0) | 2 H+ + Glycerol-3-phosphate + Palmitoyl-ACP → ACP + 1-hexadecanoyl-sn-glycerol 3-phosphate | cytosol | 2.3.1.15 | MAKIAIDN_00011 | -
diacylglycerol kinase (n-C18:0) | ATP + 1,2-Diacyl-sn-glycerol dioctadecanoyl → ADP + 1,2-dioctadecanoyl-sn-glycerol 3-phosphate | cytosol | 2.7.1.107 | - | -
CDP-Diacylglycerol pyrophostatase (n-C18:0) | 1,2-dioctadecanoyl-sn-glycerol 3-phosphate + H+ + CMP → CDP-1,2-dioctadecanoylglycerol + H2O | cytosol | 3.6.1.26 | - | -
Phosphatidylserine syntase (n-C18:0) | L-Serine + CDP-1,2-dioctadecanoylglycerol → 2 H+ + phosphatidylserine dioctadecanoyl + CMP | cytosol | 2.7.8.8 | - | -
Phosphatidylserine decarboxylase (n-C18:0) | phosphatidylserine dioctadecanoyl + 2 H+ → phosphatidylethanolamine dioctadecanoyl + CO2 | cytosol | 4.1.1.65 | - | -
cardiolipin hydrolase (periplasm, n-C18:0) | 1,2-dioctadecanoyl-sn-glycerol 3-phosphate + Phosphatidylglycerol dioctadecanoyl → cardiolipin tetraoctadecanoyl + H2O | cytosol | - | - | -
cardiolipin synthase (periplasmic, n-C18:0) | cardiolipin tetraoctadecanoyl + Glycerol → 2 Phosphatidylglycerol dioctadecanoyl | cytosol | - | - | -

Subsystem: Glycerophospholipid metabolism